dTMP de novo biosynthesis (mitochondrial) in an organism or community that the file does not name
Subsystem of output_pathwaytools_LF82 (PaulineGHG/aucomana), a genome-scale metabolic model of an organism or community that the file does not name. It holds 3 reactions and 4 genes.

1. Uncharacterized oxidoreductase ydgB
   a 7,8-dihydrofolate + NADPH + H+ → a tetrahydrofolate + NADP+  (cytosol)
   Genes: (LF82_0721) or (LF82_0727)

2. Serine hydroxymethyltransferase
   L-serine + a tetrahydrofolate ⇌ a 5,10-methylenetetrahydrofolate + glycine + H2O  (cytosol)
   Genes: LF82_0891

3. Thymidylate synthase
   a 5,10-methylenetetrahydrofolate + dUMP → dTMP + a 7,8-dihydrofolate  (cytosol)
   Genes: LF82_2267